One subsystem of AGORA2 Escherichia coli STEC H 1 8, a genome-scale metabolic model of Escherichia coli STEC H 1 8, version 2.01: 16 reactions and 9 genes.

1. 1-deoxy-D-xylulose 5-phosphate synthase, EC 4.1.3.37
   Glyceraldehyde 3-phosphate + proton + Pyruvate => Carbon dioxide + 1-deoxy-D-xylulose 5-phosphate  (cytosol)
   Genes: 754088.3.417.peg

2. 1-deoxy-D-xylulose reductoisomerase, reversible, EC 1.1.1.267
   1-deoxy-D-xylulose 5-phosphate + proton + Nicotinamide adenine dinucleotide phosphate - reduced <=> 2-C-methyl-D-erythritol 4-phosphate + Nicotinamide adenine dinucleotide phosphate  (cytosol)
   Genes: ECSTECH18_RS14795

3. 2-C-methyl-D-erythritol 4-phosphate cytidylyltransferase, EC 2.7.7.60
   2-C-methyl-D-erythritol 4-phosphate + CTP + proton => 4-(cytidine 5-diphospho)-2-C-methyl-D-erythritol + Diphosphate  (cytosol)
   Genes: ECSTECH18_RS03390

4. 4-(cytidine 5-diphospho)-2-C-methyl-D-erythritol kinase, EC 2.7.1.148
   4-(cytidine 5-diphospho)-2-C-methyl-D-erythritol + ATP => 2-phospho-4-(cytidine 5-diphospho)-2-C-methyl-D-erythritol + ADP + proton  (cytosol)
   Genes: ECSTECH18_RS01625

5. 2-C-methyl-D-erythritol 2,4-cyclodiphosphate synthase, EC 4.6.1.12
   2-phospho-4-(cytidine 5-diphospho)-2-C-methyl-D-erythritol => 2-C-methyl-D-erythritol 2,4-cyclodiphosphate + CMP  (cytosol)
   Genes: ECSTECH18_RS03395

6. 2C-methyl-D-erythritol 2,4 cyclodiphosphate dehydratase, EC 1.17.7.1
   2-C-methyl-D-erythritol 2,4-cyclodiphosphate + Nicotinamide adenine dinucleotide - reduced => 1-hydroxy-2-methyl-2-(E)-butenyl 4-diphosphate + Water + Nicotinamide adenine dinucleotide  (cytosol)
   Genes: ECSTECH18_RS07175

7. 1-hydroxy-2-methyl-2-(E)-butenyl 4-diphosphate reductase (dmpp), EC 1.17.1.2
   1-hydroxy-2-methyl-2-(E)-butenyl 4-diphosphate + proton + Nicotinamide adenine dinucleotide - reduced => Dimethylallyl diphosphate + Water + Nicotinamide adenine dinucleotide  (cytosol)
   Genes: ECSTECH18_RS26645

8. 4-hydroxy-3-methylbut-2-enyl diphosphate reductase (NADP), reversible, EC 1.17.1.2
   1-hydroxy-2-methyl-2-(E)-butenyl 4-diphosphate + proton + Nicotinamide adenine dinucleotide phosphate - reduced <=> Dimethylallyl diphosphate + Water + Nicotinamide adenine dinucleotide phosphate  (cytosol)
   Genes: ECSTECH18_RS26645

9. 1-hydroxy-2-methyl-2-(E)-butenyl 4-diphosphate reductase (ipdp), EC 1.17.1.2
   1-hydroxy-2-methyl-2-(E)-butenyl 4-diphosphate + proton + Nicotinamide adenine dinucleotide - reduced => Water + Isopentenyl diphosphate + Nicotinamide adenine dinucleotide  (cytosol)
   Genes: ECSTECH18_RS26645

10. geranylgeranyltranstransferase, EC 2.5.1.81
   2-trans,6-trans,10-trans-geranylgeranyl diphosphate(3-) + Isopentenyl diphosphate => all-trans-Pentaprenyl diphosphate + Diphosphate  (cytosol)
   Genes: ECSTECH18_RS10085

11. trans-pentaprenyltranstransferase, EC 2.5.1.90
   Isopentenyl diphosphate + all-trans-Pentaprenyl diphosphate => all-trans-Hexaprenyl diphosphate + Diphosphate  (cytosol)
   Genes: ECSTECH18_RS10085

12. trans-hexaprenyltranstransferase, EC 2.5.1.30
   all-trans-Hexaprenyl diphosphate + Isopentenyl diphosphate => all-trans-Heptaprenyl diphosphate + Diphosphate  (cytosol)
   Genes: ECSTECH18_RS10085

13. all-trans-Heptaprenyltransferase, EC 2.5.1.90
   all-trans-Heptaprenyl diphosphate + Isopentenyl diphosphate => all-trans-Octaprenyl diphosphate + Diphosphate  (cytosol)
   Genes: ECSTECH18_RS10085

14. prenyl transferase, EC 2.5.1.30
   Farnesyl diphosphate + 4 Isopentenyl diphosphate => all-trans-Heptaprenyl diphosphate + 4 Diphosphate  (cytosol)

15. isopentenyl-diphosphateNAD(P)+ oxidoreductase, EC 1.17.1.2
   1-hydroxy-2-methyl-2-(E)-butenyl 4-diphosphate + proton + Nicotinamide adenine dinucleotide phosphate - reduced => Water + Isopentenyl diphosphate + Nicotinamide adenine dinucleotide phosphate  (cytosol)
   Genes: ECSTECH18_RS26645

16. solanesyl-diphosphate:4-hydroxybenzoate nonaprenyltransferase
   4-hydroxybenzoate + all-trans-Nonaprenyl diphosphate; solanesyl diphosphate <=> Nonaprenyl-4-hydroxybenzoate + Diphosphate  (cytosol)
   Genes: ECSTECH18_RS15925

Genes: ECSTECH18_RS01625, ECSTECH18_RS26645, ECSTECH18_RS14795, 754088.3.417.peg, ECSTECH18_RS10085, ECSTECH18_RS07175, ECSTECH18_RS03395, ECSTECH18_RS03390, ECSTECH18_RS15925

Subsystem: Terpenoid backbone biosynthesis